MCF7_Zielinski_2017_core_trimmed (MathCancer/PhysiCell): Lysine metabolism
Organism: Homo sapiens
6 reactions and 7 genes.
The model file names no subsystems; reactions are grouped by the subsystem or pathway that their identifiers have in BiGG, VMH, KEGG or MetaCyc, so a group may be only a fragment of its pathway.

1. L-2-aminoadipate shuttle (cytosol/mitochondria)
   L-2-Aminoadipate [cytosol] + 2-Oxoglutarate [mitochondrion] ⇌ 2-Oxoglutarate [cytosol] + L-2-Aminoadipate [mitochondrion]
   Genes: SLC25A21

2. 2-aminoadipate transaminase, irreversible
   L-2-Aminoadipate + 2-Oxoglutarate → 2-Oxoadipate + L-Glutamate  (cytosol)
   Genes: AADAT or AADAT

3. 2-Oxoadipate:lipoamde 2-oxidoreductase(decarboxylating and acceptor-succinylating) (mitochondria), EC 1.2.1.52, 1.2.4.2, 1.8.1.4
   2-Oxoadipate + CoA + NAD+ → CO2 + Glutaryl-CoA + NADH  (mitochondrion)
   Genes: (DLD and PDHX and DLST and OGDH) or (DLD and PDHX and DLST and OGDH)

4. saccharopine dehydrogenase (NADP, L-lysine forming), mitochondrial, EC 1.5.1.8
   2-Oxoglutarate + H+ + L-Lysine + NADH → H2O + NAD+ + L-Saccharopine  (mitochondrion)
   Genes: AASS

5. saccharopine dehydrogenase (NAD, L-glutamate forming), mitochondrial, EC 1.5.1.10, 1.5.1.9
   H2O + NAD+ + L-Saccharopine → L-2-Aminoadipate 6-semialdehyde + L-Glutamate + H+ + NADH  (mitochondrion)
   Genes: AASS

6. L-aminoadipate-semialdehyde dehydrogenase (NADH), mitochondrial, EC 1.2.1.31
   L-2-Aminoadipate 6-semialdehyde + H2O + NAD+ → L-2-Aminoadipate + 2 H+ + NADH  (mitochondrion)